One subsystem of KBase model GCF_000203835.1, a genome-scale metabolic model of Streptomyces coelicolor A3(2): 3 reactions and 2 genes.
The model file names no subsystems; reactions are grouped by the subsystem or pathway that their identifiers have in BiGG, VMH, KEGG or MetaCyc, so a group may be only a fragment of its pathway.

reaction | equation | compartment | EC | gene rule | PMID
D-Gluconate:NADP+ 5-oxidoreductase | NADP + GLCN ⇌ NADPH + H+ + 5-Dehydrogluconate | cytosol | 1.1.1.69 | SCO1681 | -
L-Idonate:NADP oxidoreductase | NADP + L-Idonate ⇌ NADPH + H+ + 5-Dehydrogluconate | cytosol | 1.1.1.128, 1.1.1.264 | SCO1682 | -
L-Idonate:NAD oxidoreductase | NAD + L-Idonate ⇌ NADH + H+ + 5-Dehydrogluconate | cytosol | 1.1.1.264, 1.1.1.366 | SCO1682 | -

Subsystem: L-idonate degradation